4-ethylphenol degradation (anaerobic) in an organism or community that the file does not name
Subsystem of SRR22360839_bin.3 (ParkinsonLab/Chicken_microbiome), a genome-scale metabolic model of an organism or community that the file does not name. It holds 19 reactions and 1 gene.

- CoA + 3-Oxoadipyl-CoA -> Acetyl-CoA + Succinyl-CoA in the cytosol. Succinyl-CoA:acetyl-CoA C-acyltransferase (EC 2.3.1.9, 2.3.1.16), encoded by k141_100792_1423_263.
- Acetyl-CoA + Propionyl-CoA <-> CoA + 2-Methylacetoacetyl-CoA in the cytosol. acetyl-CoA:propanoyl-CoA 2-C-acetyltransferase (EC 2.3.1.9, 2.3.1.16), encoded by k141_100792_1423_263.
- Acetyl-CoA + Butyryl-CoA <-> CoA + 3-Oxohexanoyl-CoA in the cytosol. butanoyl-CoA:acetyl-CoA C-butanoyltransferase (EC 2.3.1.9, 2.3.1.16), encoded by k141_100792_1423_263.
- Acetyl-CoA + Octanoyl-CoA <-> CoA + 3-Oxodecanoyl-CoA in the cytosol. Octanoyl-CoA:acetyl-CoA C-acyltransferase (EC 2.3.1.9, 2.3.1.16), encoded by k141_100792_1423_263.
- Acetyl-CoA + Myristoyl-CoA <-> CoA + 3-Oxopalmitoyl-CoA in the cytosol. myristoyl-CoA:acetylCoA C-myristoyltransferase (EC 2.3.1.9, 2.3.1.16), encoded by k141_100792_1423_263.
- Acetyl-CoA + Decanoyl-CoA <-> CoA + 3-Oxododecanoyl-CoA in the cytosol. Decanoyl-CoA:acetyl-CoA C-acyltransferase (EC 2.3.1.9, 2.3.1.16), encoded by k141_100792_1423_263.
- Acetyl-CoA + Hexanoyl-CoA <-> CoA + 3-Oxooctanoyl-CoA in the cytosol. Hexanoyl-CoA:acetyl-CoA C-acyltransferase (EC 2.3.1.9, 2.3.1.16), encoded by k141_100792_1423_263.
- CoA + Benzoyl acetyl-CoA <-> H+ + Acetyl-CoA + Benzoyl-CoA in the cytosol. rxn03796 (EC 2.3.1.9, 2.3.1.16), encoded by k141_100792_1423_263.
- Acetyl-CoA + Acyl-CoA <-> CoA + 3-Oxoacyl-CoA in the cytosol. Acyl-CoA:acetyl-CoA C-acyltransferase (EC 2.3.1.9, 2.3.1.16), encoded by k141_100792_1423_263.
- Acetyl-CoA + Lauroyl-CoA <-> CoA + 3-Oxotetradecanoyl-CoA in the cytosol. Lauroyl-CoA:acetyl-CoA C-acyltransferase (EC 2.3.1.9, 2.3.1.16), encoded by k141_100792_1423_263.
- Acetyl-CoA + OPC6-CoA <-> CoA + 3-Oxo-OPC8-CoA in the cytosol. rxn07681 (EC 2.3.1.9, 2.3.1.16), encoded by k141_100792_1423_263.
- Acetyl-CoA + OPC4-CoA <-> CoA + 3-Oxo-OPC6-CoA in the cytosol. rxn07685 (EC 2.3.1.9, 2.3.1.16), encoded by k141_100792_1423_263.
- Acetyl-CoA + (+)-7-Isojasmonic acid CoA <-> CoA + 3-Oxo-OPC4-CoA in the cytosol. rxn07689 (EC 2.3.1.9, 2.3.1.16), encoded by k141_100792_1423_263.
- Acetyl-CoA + (4Z,7Z,10Z,13Z,16Z,19Z)-Docosahexaenoyl-CoA <-> CoA + (6Z,9Z,12Z,15Z,18Z,21Z)-3-Oxotetracosahexa-6,9,12,15,18,21-enoyl-CoA in the cytosol. rxn07727 (EC 2.3.1.9, 2.3.1.16), encoded by k141_100792_1423_263.
- Acetyl-CoA + (4Z,7Z,10Z,13Z,16Z)-Docosapentaenoyl-CoA <-> CoA + (6Z,9Z,12Z,15Z,18Z)-3-Oxotetracosapenta-6,9,12,15,18-enoyl-CoA in the cytosol. rxn07743 (EC 2.3.1.9, 2.3.1.16), encoded by k141_100792_1423_263.
- CoA + 7-Methyl-3-oxo-6-octenoyl-CoA <-> Acetyl-CoA + 5-Methylhex-4-enoyl-CoA in the cytosol. 7-methyl-3-oxo-6-octenoyl-CoA:acetyl-CoA C-acyltransferase (EC 2.3.1.9, 2.3.1.16), encoded by k141_100792_1423_263.
- CoA + 5-Methyl-3-oxo-4-hexenoyl-CoA <-> H+ + Acetyl-CoA + Dimethylacryloyl-CoA in the cytosol. 3-methylcrotonyl-CoA:acetyl-CoA C-acyltransferase (EC 2.3.1.9, 2.3.1.16), encoded by k141_100792_1423_263.
- CoA + 3alpha,7alpha-Dihydroxy-5beta-24-oxocholestanoyl-CoA -> Propionyl-CoA + Chenodeoxyglycocholoyl-CoA in the cytosol. acetyl-CoA C-acyltransferase, putative / 3-ketoacyl-CoA thiolase, putative (EC 2.3.1.9, 2.3.1.16), encoded by k141_100792_1423_263.
- CoA + 3-Oxostearoyl-CoA -> H+ + Acetyl-CoA + Palmitoyl-CoA in the cytosol. 3-ketoacyl-CoA thiolase (EC 2.3.1.9, 2.3.1.16), encoded by k141_100792_1423_263.